# Cardiolipin Biosynthesis CL(a-13:0/a-25:0/a-21:0/i-14:0) (SMP0045014, PW045918)

Organism: Homo sapiens
Category: Disease

## Description
Cardiolipin (CL) is an important component of the inner mitochondrial membrane where it constitutes about 20% of the total lipid composition. It is essential for the optimal function of numerous enzymes that are involved in mitochondrial energy metabolism. (Wikipedia) Cardiolipin biosynthesis occurs mainly in the mitochondria, but there also exists an alternative synthesis route for CDP-diacylglycerol that takes place in the endoplasmic reticulum. This second route may supplement this pathway. All membrane-localized enzymes are coloured dark green in the image. First, dihydroxyacetone phosphate (or glycerone phosphate) from glycolysis is used by the cytosolic enzyme glycerol-3-phosphate dehydrogenase [NAD(+)] to synthesize sn-glycerol 3-phosphate. Second, the mitochondrial outer membrane enzyme glycerol-3-phosphate acyltransferase esterifies an acyl-group to the sn-1 position of sn-glycerol 3-phosphate to form 1-acyl-sn-glycerol 3-phosphate (lysophosphatidic acid or LPA). Third, the enzyme 1-acyl-sn-glycerol-3-phosphate acyltransferase converts LPA into phosphatidic acid (PA or 1,2-diacyl-sn-glycerol 3-phosphate) by esterifying an acyl-group to the sn-2 position of the glycerol backbone. PA is then transferred to the inner mitochondrial membrane to continue cardiolipin synthesis. Fourth, magnesium-dependent phosphatidate cytidylyltransferase catalyzes the conversion of PA into CDP-diacylglycerol. Fifth, CDP-diacylglycerol--glycerol-3-phosphate 3-phosphatidyltransferase synthesizes phosphatidylglycerophosphate (PGP). Sixth, phosphatidylglycerophosphatase and protein-tyrosine phosphatase dephosphorylates PGP to form phosphatidylglycerol (PG). Last, cardiolipin synthase catalyzes the synthesis of cardiolipin by transferring a phosphatidyl group from a second CDP-diacylglycerol to PG. It requires a divalent metal cation cofactor. Newly synthesized cardiolipins undergo remodeling, a process carried out by the enzyme tafazzin. A mutated tafazzin gene disrupts this post-synthetic remodeling and causes Barth syndrome (BTHS), an X-linked human disease (PMID: 16973164). BTHS patients seem to lack acyl specificity and consequently, many potential cardiolipin species can exist (PMID: 16226238).

## Reactions and transport
1. NADH + Dihydroxyacetone phosphate + Hydrogen Ion => NAD + Glycerol 3-phosphate; enzyme: Glycerol-3-phosphate dehydrogenase [NAD(+)], cytoplasmic (GPD1)
2. Anteisotridecanoyl-CoA + Glycerol 3-phosphate => Coenzyme A + LPA(a-13:0/0:0); enzyme: Glycerol-3-phosphate acyltransferase 1, mitochondrial (GPAM)
3. Anteisopentacosanoyl-CoA + LPA(a-13:0/0:0) => Coenzyme A + PA(a-13:0/a-25:0); enzyme: 1-acyl-sn-glycerol-3-phosphate acyltransferase epsilon (AGPAT5)
4. Cytidine triphosphate + PA(a-13:0/a-25:0) => CDP-DG(a-13:0/a-25:0) + Pyrophosphate; enzyme: Phosphatidate cytidylyltransferase 2 (CDS2); EC 2.7.7.41
5. CDP-DG(a-13:0/a-25:0) + Glycerol 3-phosphate => PGP(a-13:0/a-25:0) + Cytidine monophosphate; enzyme: CDP-diacylglycerol--glycerol-3-phosphate 3-phosphatidyltransferase, mitochondrial (PGS1); EC 2.7.8.5
6. PGP(a-13:0/a-25:0) + Water => PG(a-13:0/a-25:0) + Phosphate; enzyme: Phosphatidylglycerophosphatase and protein-tyrosine phosphatase 1 (PTPMT1)
7. PG(a-13:0/a-25:0) + CDP-DG(a-21:0/i-14:0) => Cytidine monophosphate + CL(a-13:0/a-25:0/a-21:0/i-14:0); enzyme: Cardiolipin synthase (CRLS1)

## Linked pathways
Glycolysis via Dihydroxyacetone phosphate

## Proteins
Phosphatidate cytidylyltransferase 2 (CDS2, O95674); Cardiolipin synthase (CRLS1, Q9UJA2); CDP-diacylglycerol--glycerol-3-phosphate 3-phosphatidyltransferase, mitochondrial (PGS1, Q32NB8); Glycerol-3-phosphate acyltransferase 1, mitochondrial (GPAM, Q9HCL2); Glycerol-3-phosphate dehydrogenase [NAD(+)], cytoplasmic (GPD1, P21695); Phosphatidylglycerophosphatase and protein-tyrosine phosphatase 1 (PTPMT1, Q8WUK0); 1-acyl-sn-glycerol-3-phosphate acyltransferase epsilon (AGPAT5, Q9NUQ2)

## Metabolites
Anteisopentacosanoyl-CoA; Anteisotridecanoyl-CoA; CDP-DG(a-13:0/a-25:0); CDP-DG(a-21:0/i-14:0); CL(a-13:0/a-25:0/a-21:0/i-14:0); Coenzyme A; Cytidine monophosphate; Cytidine triphosphate; Dihydroxyacetone phosphate; Glycerol 3-phosphate; Hydrogen Ion; LPA(a-13:0/0:0); NAD; NADH; PA(a-13:0/a-25:0); PG(a-13:0/a-25:0); PGP(a-13:0/a-25:0); Phosphate; Pyrophosphate; Water

## References
PMID 16678169, PMID 21173190, PMID 22409430, PMID 18238778, PMID 16460752, PMID 24549054, PMID 7772607, PMID 14702039, PMID 17974005